# Metabolic pathways - Burkholderia cenocepacia HI2424 (part 10 of 11)
KEGG pathway bch01100
Organism: Burkholderia cenocepacia HI2424 (Prokaryotes > Bacteria > Betaproteobacteria > Burkholderia)
The steps and any description are KEGG's general ones. This genome's genes are matched to them by orthology.

[Further reactions]
S-(Hydroxymethyl)glutathione <=> S-Formylglutathione. S-(Hydroxymethyl)glutathione + NAD+ <=> S-Formylglutathione + NADH + H+ (R06983, EC 1.1.1.284). Catalysed by S-(hydroxymethyl)glutathione dehydrogenase / alcohol dehydrogenase: Bcen2424_2604.
S-Formylglutathione <=> Formate. S-Formylglutathione + H2O <=> Formate + Glutathione (R00527, EC 3.1.2.12). Catalysed by S-formylglutathione hydrolase: Bcen2424_2603.
D-Galacturonate <=> D-Galactaro-1,5-lactone. D-Galacturonate + NAD+ <=> D-Galactaro-1,5-lactone + NADH + H+ (R10841, EC 1.1.1.203). Catalysed by uronate dehydrogenase: Bcen2424_3453.
D-Galactaro-1,5-lactone <=> D-Galactaro-1,4-lactone (R10846, EC 5.4.1.4). Catalysed by D-galactarolactone isomerase: Bcen2424_4532.
Molybdoenzyme molybdenum cofactor <=> Guanylyl molybdenum cofactor. Molybdoenzyme molybdenum cofactor + GTP <=> Guanylyl molybdenum cofactor + Diphosphate (R11581, EC 2.7.7.77). Catalysed by molybdenum cofactor guanylyltransferase: Bcen2424_1108.
Molybdoenzyme molybdenum cofactor <=> Cytidylyl molybdenum cofactor. Molybdoenzyme molybdenum cofactor + CTP <=> Cytidylyl molybdenum cofactor + Diphosphate (R11582, EC 2.7.7.76). Catalysed by molybdenum cofactor cytidylyltransferase: Bcen2424_4813.
Dopamine <=> 3,4-Dihydroxyphenylacetaldehyde. Dopamine + H2O + Oxygen <=> 3,4-Dihydroxyphenylacetaldehyde + Ammonia + Hydrogen peroxide (R04300, EC 1.4.3.4). Catalysed by monoamine oxidase: amine oxidase, Bcen2424_5823.
3-Methoxytyramine <=> 3-Methoxy-4-hydroxyphenylacetaldehyde. 3-Methoxytyramine + H2O + Oxygen <=> 3-Methoxy-4-hydroxyphenylacetaldehyde + Hydrogen peroxide + Ammonia (R04890, EC 1.4.3.4). Catalysed by monoamine oxidase: amine oxidase, Bcen2424_5823.
5-Oxoproline <=> L-Glutamate. ATP + 5-Oxoproline + 2 H2O <=> ADP + Orthophosphate + L-Glutamate (R00251, EC 3.5.2.9). Catalysed by 5-oxoprolinase (ATP-hydrolysing): Bcen2424_3552; 5-oxoprolinase (ATP-hydrolysing) subunit A: Bcen2424_3039; 5-oxoprolinase (ATP-hydrolysing) subunit B: Bcen2424_3037; 5-oxoprolinase (ATP-hydrolysing) subunit C: Bcen2424_3038.
Propanoate <=> Propanoyl-CoA. ATP + Propanoate + CoA <=> AMP + Diphosphate + Propanoyl-CoA (R00925, EC 6.2.1.1). Catalysed by acetyl-CoA synthetase: Bcen2424_1316, Bcen2424_4962, Bcen2424_6230, Bcen2424_6401.
Propanoate <=> Propanoyl phosphate. ATP + Propanoate <=> ADP + Propanoyl phosphate (R01353, EC 2.7.2.1). Catalysed by acetate kinase: Bcen2424_4871.
D-Tagatose 1,6-bisphosphate <=> D-Glyceraldehyde 3-phosphate. D-Tagatose 1,6-bisphosphate <=> Glycerone phosphate + D-Glyceraldehyde 3-phosphate (R01069, EC 4.1.2.40). Catalysed by D-tagatose-1,6-bisphosphate aldolase subunit GatZ/KbaZ: Bcen2424_2596.
myo-Inositol 4-phosphate <=> myo-Inositol. myo-Inositol 4-phosphate + H2O <=> myo-Inositol + Orthophosphate (R01186, EC 3.1.3.25). Catalysed by myo-inositol-1(or 4)-monophosphatase: Bcen2424_2085.
4-Aminobutyraldehyde <=> 4-Aminobutanoate. 4-Aminobutyraldehyde + NADP+ + H2O <=> 4-Aminobutanoate + NADPH + H+ (R01986, EC 1.2.1.3). Catalysed by aldehyde dehydrogenase (NAD+): Bcen2424_1758, Bcen2424_2418, Bcen2424_3431, Bcen2424_4655, Bcen2424_5904, Bcen2424_6094, Bcen2424_6671.
4-Aminobutyraldehyde <=> 4-Aminobutanoate. 4-Aminobutyraldehyde + NAD+ + H2O <=> 4-Aminobutanoate + NADH + H+ (R02549, EC 1.2.1.3). Catalysed by aldehyde dehydrogenase (NAD+): Bcen2424_1758, Bcen2424_2418, Bcen2424_3431, Bcen2424_4655, Bcen2424_5904, Bcen2424_6094, Bcen2424_6671.
Putrescine <=> N-Acetylputrescine. Acetyl-CoA + Putrescine <=> CoA + N-Acetylputrescine (R01154, EC 2.3.1.57). Catalysed by diamine N-acetyltransferase: Bcen2424_3157.
Putrescine <=> 4-Aminobutyraldehyde. Putrescine + Pyruvate <=> 4-Aminobutyraldehyde + L-Alanine (R08714, EC 2.6.1.113). Catalysed by putrescine---pyruvate transaminase: Bcen2424_2162, Bcen2424_2995.
5-Hydroxy-N-formylkynurenine <=> 5-Hydroxykynurenine. 5-Hydroxy-N-formylkynurenine + H2O <=> 5-Hydroxykynurenine + Formate (R04911, EC 3.5.1.9). Catalysed by arylformamidase: Bcen2424_1694; arylformamidase: Bcen2424_2577.
L-Noradrenaline <=> 3,4-Dihydroxymandelaldehyde. L-Noradrenaline + H2O + Oxygen <=> 3,4-Dihydroxymandelaldehyde + Ammonia + Hydrogen peroxide (R02532, EC 1.4.3.4). Catalysed by monoamine oxidase: amine oxidase, Bcen2424_5823.
3,4-Dihydroxymandelaldehyde <=> L-Adrenaline. L-Adrenaline + H2O + Oxygen <=> 3,4-Dihydroxymandelaldehyde + Methylamine + Hydrogen peroxide (R02919, EC 1.4.3.4). Catalysed by monoamine oxidase: amine oxidase, Bcen2424_5823.
L-Metanephrine <=> 3-Methoxy-4-hydroxyphenylglycolaldehyde. L-Metanephrine + H2O + Oxygen <=> 3-Methoxy-4-hydroxyphenylglycolaldehyde + Hydrogen peroxide + Methylamine (R04894, EC 1.4.3.4). Catalysed by monoamine oxidase: amine oxidase, Bcen2424_5823.
3,4-Dihydroxymandelaldehyde <=> 3,4-Dihydroxyphenylethyleneglycol. 3,4-Dihydroxyphenylethyleneglycol + NAD+ <=> 3,4-Dihydroxymandelaldehyde + NADH + H+ (R04880, EC 1.1.1.1). Catalysed by alcohol dehydrogenase: Bcen2424_3424; S-(hydroxymethyl)glutathione dehydrogenase / alcohol dehydrogenase: Bcen2424_2604; alcohol dehydrogenase, propanol-preferring: Bcen2424_4438.
L-Normetanephrine <=> 3-Methoxy-4-hydroxyphenylglycolaldehyde. L-Normetanephrine + H2O + Oxygen <=> 3-Methoxy-4-hydroxyphenylglycolaldehyde + Ammonia + Hydrogen peroxide (R04893, EC 1.4.3.4). Catalysed by monoamine oxidase: amine oxidase, Bcen2424_5823.
Creatinine <=> Creatine. Creatinine + H2O <=> Creatine (R01884, EC 3.5.2.10). Catalysed by creatinine amidohydrolase: Bcen2424_3253.
Creatinine <=> N-Methylhydantoin. Creatinine + H2O <=> N-Methylhydantoin + Ammonia (R02922, EC 3.5.4.21). Catalysed by cytosine/creatinine deaminase: Bcen2424_4328.
L-Glutamate 5-semialdehyde <=> L-Glutamate. L-Glutamate 5-semialdehyde + NAD+ + H2O <=> L-Glutamate + NADH + H+ (R00245, EC 1.2.1.88). Catalysed by RHH-type transcriptional regulator, proline utilization regulon repressor / proline dehydrogenase / delta 1-pyrroline-5-carboxylate dehydrogenase: Bcen2424_0113.
sn-Glycerol 3-phosphate <=> Glycerone phosphate. sn-Glycerol 3-phosphate + NAD+ <=> Glycerone phosphate + NADH + H+ (R00842, EC 1.1.1.94). Catalysed by glycerol-3-phosphate dehydrogenase (NAD(P)+): Bcen2424_2853.
sn-Glycerol 3-phosphate <=> Glycerone phosphate. sn-Glycerol 3-phosphate + NADP+ <=> Glycerone phosphate + NADPH + H+ (R00844, EC 1.1.1.94). Catalysed by glycerol-3-phosphate dehydrogenase (NAD(P)+): Bcen2424_2853.
sn-Glycerol 3-phosphate <=> Glycerol. ATP + Glycerol <=> ADP + sn-Glycerol 3-phosphate (R00847, EC 2.7.1.30). Catalysed by glycerol kinase: Bcen2424_2678.
sn-Glycerol 3-phosphate <=> Glycerone phosphate. sn-Glycerol 3-phosphate + FAD <=> Glycerone phosphate + FADH2 (R00848, EC 1.1.5.3). Catalysed by glycerol-3-phosphate dehydrogenase: Bcen2424_2677; glycerol-3-phosphate dehydrogenase subunit C: Bcen2424_3816.
sn-Glycerol 3-phosphate <=> 1-Acyl-sn-glycerol 3-phosphate. Acyl phosphate + sn-Glycerol 3-phosphate <=> 1-Acyl-sn-glycerol 3-phosphate + Orthophosphate (R12241, EC 2.3.1.275). Catalysed by acyl phosphate:glycerol-3-phosphate acyltransferase: Bcen2424_2556.
1,2-Diacyl-sn-glycerol <=> Phosphatidate. ATP + 1,2-Diacyl-sn-glycerol <=> ADP + Phosphatidate (R02240, EC 2.7.1.107). Catalysed by diacylglycerol kinase (ATP): Bcen2424_2272.
N-Acetyl-D-glucosamine 6-phosphate <=> D-Glucosamine 6-phosphate. N-Acetyl-D-glucosamine 6-phosphate + H2O <=> D-Glucosamine 6-phosphate + Acetate (R02059, EC 3.5.1.25). Catalysed by N-acetylglucosamine-6-phosphate deacetylase: Bcen2424_2824.
1-Aminocyclopropane-1-carboxylate <=> 2-Oxobutanoate. 1-Aminocyclopropane-1-carboxylate + H2O <=> 2-Oxobutanoate + Ammonia (R00997, EC 3.5.99.7). Catalysed by 1-aminocyclopropane-1-carboxylate deaminase: Bcen2424_3374.
Globotriaosylceramide <=> Globoside. H2O + Globoside <=> N-Acetyl-D-galactosamine + Globotriaosylceramide (R05963, EC 3.2.1.52). Catalysed by hexosaminidase: Bcen2424_2820.
GM3 <=> GM2. GM2 + H2O <=> GM3 + N-Acetyl-D-galactosamine (R06004, EC 3.2.1.52). Catalysed by hexosaminidase: Bcen2424_2820.
Pectate <=> D-Galacturonate. Pectate + H2O <=> D-Galacturonate + Pectate (R01982, EC 3.2.1.15). Catalysed by polygalacturonase: Bcen2424_3277, Bcen2424_6029, Bcen2424_6920.
Ethanolamine <=> Acetaldehyde. Ethanolamine <=> Acetaldehyde + Ammonia (R00749, EC 4.3.1.7). Catalysed by ethanolamine ammonia-lyase large subunit: Bcen2424_0129; ethanolamine ammonia-lyase small subunit: Bcen2424_0130.
CDP-diacylglycerol <=> Phosphatidylglycerophosphate. CDP-diacylglycerol + sn-Glycerol 3-phosphate <=> CMP + Phosphatidylglycerophosphate (R01801, EC 2.7.8.5). Catalysed by CDP-diacylglycerol---glycerol-3-phosphate 3-phosphatidyltransferase: Bcen2424_1144.
Phosphatidylglycerophosphate <=> Phosphatidylglycerol. Phosphatidylglycerophosphate + H2O <=> Phosphatidylglycerol + Orthophosphate (R02029, EC 3.1.3.27). Catalysed by phosphatidylglycerophosphatase A: Bcen2424_0629.
Cardiolipin <=> Phosphatidylglycerol. 2 Phosphatidylglycerol <=> Cardiolipin + Glycerol (R07390, EC 2.7.8.-). Catalysed by cardiolipin synthase A/B: Bcen2424_2034, Bcen2424_2723.
Cardiolipin <=> Phosphatidylglycerol. Phosphatidylglycerol + Phosphatidylethanolamine <=> Cardiolipin + Ethanolamine (R11062, EC 2.7.8.-). Catalysed by cardiolipin synthase C: Bcen2424_2752, Bcen2424_3887.
D-Glucose 6-phosphate <=> D-Glucose. ATP + D-Glucose <=> ADP + D-Glucose 6-phosphate (R00299, EC 2.7.1.2). Catalysed by glucokinase: Bcen2424_0965.
D-Glucose 6-phosphate <=> D-Fructose 6-phosphate (R00771, EC 5.3.1.9). Catalysed by glucose-6-phosphate isomerase: Bcen2424_1917.
D-Ornithine <=> 5-Amino-2-oxopentanoic acid. D-Ornithine + 2-Oxo acid <=> 5-Amino-2-oxopentanoic acid + D-Amino acid (R02459, EC 2.6.1.21). Catalysed by D-alanine transaminase: Bcen2424_2892.
Lactosylceramide sulfate <=> Gangliotriaosylceramide-II3 sulfate. Gangliotriaosylceramide-II3 sulfate + H2O <=> Lactosylceramide sulfate + N-Acetyl-D-galactosamine (R12963, EC 3.2.1.52). Catalysed by hexosaminidase: Bcen2424_2820.
Glutathione <=> Cys-Gly. Glutathione + H2O <=> Cys-Gly + L-Glutamate (R00494, EC 3.4.19.13). Catalysed by gamma-glutamyltranspeptidase / glutathione hydrolase: Bcen2424_2673, Bcen2424_2882, Bcen2424_4181, Bcen2424_4754, Bcen2424_6219.
Cys-Gly <=> Glycine + L-Cysteine. Cys-Gly + H2O <=> L-Cysteine + Glycine (R00899, EC 3.4.11.1, 3.4.11.2). Catalysed by leucyl aminopeptidase: Bcen2424_2466; aminopeptidase N: Bcen2424_0492, Bcen2424_1015.
Glutathione <=> (5-L-Glutamyl)-L-amino acid. Glutathione + L-Amino acid <=> Cys-Gly + (5-L-Glutamyl)-L-amino acid (R01262, EC 2.3.2.2). Catalysed by gamma-glutamyltranspeptidase / glutathione hydrolase: Bcen2424_2673, Bcen2424_2882, Bcen2424_4181, Bcen2424_4754, Bcen2424_6219.
Glutathione <=> R-S-Glutathione. RX + Glutathione <=> Halide + R-S-Glutathione (R03522, EC 2.5.1.18). Catalysed by glutathione S-transferase: Bcen2424_0298, Bcen2424_0696, Bcen2424_2226, Bcen2424_2943, Bcen2424_2951, Bcen2424_3032, Bcen2424_3398, Bcen2424_3566, Bcen2424_3670, Bcen2424_3732, Bcen2424_3847, Bcen2424_3946, Bcen2424_5448, Bcen2424_5471, Bcen2424_6142.
R-S-Glutathione <=> R-S-Cysteinylglycine. R-S-Glutathione + H2O <=> R-S-Cysteinylglycine + L-Glutamate (R03916, EC 2.3.2.2). Catalysed by gamma-glutamyltranspeptidase / glutathione hydrolase: Bcen2424_2673, Bcen2424_2882, Bcen2424_4181, Bcen2424_4754, Bcen2424_6219.
R-S-Cysteinylglycine <=> S-Substituted L-cysteine. R-S-Cysteinylglycine + H2O <=> S-Substituted L-cysteine + Glycine (R04951, EC 3.4.11.1, 3.4.11.2). Catalysed by leucyl aminopeptidase: Bcen2424_2466; aminopeptidase N: Bcen2424_0492, Bcen2424_1015.
Glutathione disulfide <=> Glutathione. 2 Glutathione + NADP+ <=> Glutathione disulfide + NADPH + H+ (R00115, EC 1.8.1.7). Catalysed by glutathione reductase (NADPH): Bcen2424_3006.
Glutathione <=> 5-Oxoproline + Cys-Gly. Glutathione <=> Cys-Gly + 5-Oxoproline (R11861, EC 4.3.2.7). Catalysed by glutathione-specific gamma-glutamylcyclotransferase: Bcen2424_2696.
Glutathione disulfide <=> Glutathione. Hydrogen peroxide + 2 Glutathione <=> Glutathione disulfide + 2 H2O (R00274, EC 1.11.1.9). Catalysed by glutathione peroxidase: Bcen2424_2035.
Glutathione disulfide <=> Glutathione. 2 Glutathione + ROOH <=> Glutathione disulfide + H2O + ROH (R12578, EC 1.11.1.27). Catalysed by glutaredoxin/glutathione-dependent peroxiredoxin: Bcen2424_0565.
L-Fuculose 1-phosphate <=> Glycerone phosphate. L-Fuculose 1-phosphate <=> Glycerone phosphate + (S)-Lactaldehyde (R02262, EC 4.1.2.17). Catalysed by L-fuculose-phosphate aldolase: Bcen2424_5614.
L-Fucose <=> L-Fucono-1,5-lactone. L-Fucose + NAD+ <=> L-Fucono-1,5-lactone + NADH + H+ (R08926, EC 1.1.1.122). Catalysed by D-threo-aldose 1-dehydrogenase: Bcen2424_6070, Bcen2424_6706.
L-Fucono-1,5-lactone <=> L-Fuconate. L-Fucono-1,5-lactone + H2O <=> L-Fuconate (R10689, EC 3.1.1.120). Catalysed by L-fucono-1,5-lactonase: Bcen2424_5036, Bcen2424_6705.
(R)-2,3-Dihydroxypropane-1-sulfonate <=> (2R)-3-Sulfolactate. (R)-2,3-Dihydroxypropane-1-sulfonate + 2 NAD+ + H2O <=> (2R)-3-Sulfolactate + 2 NADH + 2 H+ (R09545, EC 1.1.1.308). Catalysed by sulfopropanediol 3-dehydrogenase: Bcen2424_6312.
Nitroalkane <=> Nitrite. Ethylnitronate + Oxygen + Reduced FMN <=> Acetaldehyde + Nitrite + FMN + H2O (R00025, EC 1.13.12.16). Catalysed by nitronate monooxygenase: Bcen2424_0277, Bcen2424_1757, Bcen2424_2965, Bcen2424_4912.
Peptide <=> L-Proline. Peptide + H2O <=> L-Proline + Peptide (R00135, EC 3.4.11.5). Catalysed by proline iminopeptidase: Bcen2424_4115, Bcen2424_5124.
(R)-Malate <=> Pyruvate. (R)-Malate + NAD+ <=> Pyruvate + CO2 + NADH + H+ (R00215, EC 1.1.1.83). Catalysed by tartrate dehydrogenase/decarboxylase / D-malate dehydrogenase: Bcen2424_3709, Bcen2424_5707, Bcen2424_5903.
4-Hydroxy-2-oxoglutarate <=> Glyoxylate. 4-Hydroxy-2-oxoglutarate <=> Pyruvate + Glyoxylate (R00470, EC 4.1.3.42). Catalysed by 2-dehydro-3-deoxyphosphogluconate aldolase / (4S)-4-hydroxy-2-oxoglutarate aldolase: Bcen2424_0661.
L-Asparagine <=> L-Aspartate. L-Asparagine + H2O <=> L-Aspartate + Ammonia (R00485, EC 3.5.1.1). Catalysed by L-asparaginase: Bcen2424_1882; L-asparaginase / beta-aspartyl-peptidase: Bcen2424_4161.
Formamide <=> Ammonia. Formamide + H2O <=> Formate + Ammonia (R00524, EC 3.5.1.49). Catalysed by formamidase: Bcen2424_4631.
Nitrile <=> Ammonia. Nitrile + 2 H2O <=> Carboxylate + Ammonia (R00540, EC 3.5.5.1). Catalysed by nitrilase: Bcen2424_0704.
L-Asparagine <=> L-Aspartate. ATP + L-Aspartate + L-Glutamine + H2O <=> AMP + Diphosphate + L-Asparagine + L-Glutamate (R00578, EC 6.3.5.4). Catalysed by asparagine synthase (glutamine-hydrolysing): Bcen2424_1766, Bcen2424_4843.
ITP <=> IMP. ITP + H2O <=> IMP + Diphosphate (R00720, EC 3.6.1.66). Catalysed by XTP/dITP diphosphohydrolase: Bcen2424_0996.
ITP <=> IDP. ATP + IDP <=> ADP + ITP (R00722, EC 2.7.4.6). Catalysed by nucleoside-diphosphate kinase: Bcen2424_1815.
Ethanol <=> Acetaldehyde. Ethanol + NADP+ <=> Acetaldehyde + NADPH + H+ (R00746, EC 1.1.1.2). Catalysed by alcohol dehydrogenase (NADP+): Bcen2424_3104.
Ethanol <=> Acetaldehyde. Ethanol + NAD+ <=> Acetaldehyde + NADH + H+ (R00754, EC 1.1.1.1). Catalysed by alcohol dehydrogenase: Bcen2424_3424; S-(hydroxymethyl)glutathione dehydrogenase / alcohol dehydrogenase: Bcen2424_2604; alcohol dehydrogenase, propanol-preferring: Bcen2424_4438.
Mannitol <=> D-Fructose. Mannitol + NAD+ <=> D-Fructose + NADH + H+ (R00868, EC 1.1.1.11, 1.1.1.67). Catalysed by D-arabinitol 4-dehydrogenase: Bcen2424_2585; mannitol 2-dehydrogenase: Bcen2424_4641.
D-Ribose <=> D-Ribose 5-phosphate. ATP + D-Ribose <=> ADP + D-Ribose 5-phosphate (R01051, EC 2.7.1.15). Catalysed by ribokinase: Bcen2424_1610, Bcen2424_6126, Bcen2424_6290.
ADP-ribose <=> D-Ribose 5-phosphate. ADP-ribose + H2O <=> AMP + D-Ribose 5-phosphate (R01054, EC 3.6.1.13, 3.6.1.-). Catalysed by ADP-ribose diphosphatase: Bcen2424_2234.
O-Acetyl-L-homoserine <=> L-Homocysteine. O-Acetyl-L-homoserine + Hydrogen sulfide <=> L-Homocysteine + Acetate (R01287, EC 2.5.1.49). Catalysed by O-acetylhomoserine (thiol)-lyase: Bcen2424_3688.
Phenyllactate <=> Phenylpyruvate. Phenyllactate + NAD+ <=> Phenylpyruvate + NADH + H+ (R01370, EC 1.1.1.237). Catalysed by hydroxycarboxylate dehydrogenase B: Bcen2424_4910.
Phenyllactate <=> Phenylpyruvate. Phenyllactate + NADP+ <=> Phenylpyruvate + NADPH + H+ (R01371, EC 1.1.1.237). Catalysed by hydroxycarboxylate dehydrogenase B: Bcen2424_4910.
Acyl-[acyl-carrier protein] <=> trans-2,3-Dehydroacyl-[acyl-carrier protein]. Acyl-[acyl-carrier protein] + NADP+ <=> trans-2,3-Dehydroacyl-[acyl-carrier protein] + NADPH + H+ (R01404, EC 1.3.1.10). Catalysed by enoyl-[acyl-carrier protein] reductase I: Bcen2424_4869.
5-Methylcytosine <=> Thymine. 5-Methylcytosine + H2O <=> Thymine + Ammonia (R01411, EC 3.5.4.1). Catalysed by cytosine/creatinine deaminase: Bcen2424_4328.
D-Xylose <=> D-Xylonolactone. D-Xylose + NAD+ <=> D-Xylonolactone + NADH + H+ (R01429, EC 1.1.1.175). Catalysed by D-xylose 1-dehydrogenase: Bcen2424_0624.
D-Xylonate <=> 2-Dehydro-3-deoxy-D-xylonate. D-Xylonate <=> 2-Dehydro-3-deoxy-D-xylonate + H2O (R02429, EC 4.2.1.82). Catalysed by xylonate dehydratase: Bcen2424_6696.
D-Xylose <=> D-Xylulose (R01432, EC 5.3.1.5). Catalysed by xylose isomerase: Bcen2424_6740.
Cob(I)alamin <=> Cobamide coenzyme. ATP + Cob(I)alamin <=> Triphosphate + Cobamide coenzyme (R01492, EC 2.5.1.17). Catalysed by cob(I)alamin adenosyltransferase: Bcen2424_0736; cob(I)alamin adenosyltransferase: Bcen2424_1652.
Deoxycytidine <=> dCMP. dCMP + H2O <=> Deoxycytidine + Orthophosphate (R01664, EC 3.1.3.5). Catalysed by 5'/3'-nucleotidase: Bcen2424_1823, Bcen2424_3354.
Pyridoxal <=> Pyridoxine. Pyridoxine + NADP+ <=> Pyridoxal + NADPH + H+ (R01708, EC 1.1.1.65). Catalysed by pyridoxine 4-dehydrogenase: Bcen2424_3561.
Pyridoxal <=> Pyridoxamine. Pyridoxamine + H2O + Oxygen <=> Pyridoxal + Ammonia + Hydrogen peroxide (R01710, EC 1.4.3.5). Catalysed by pyridoxamine 5'-phosphate oxidase: Bcen2424_2568, Bcen2424_3500.
Pyridoxal <=> Pyridoxine. Pyridoxine + Oxygen <=> Pyridoxal + Hydrogen peroxide (R01711, EC 1.4.3.5). Catalysed by pyridoxamine 5'-phosphate oxidase: Bcen2424_2568, Bcen2424_3500.
(R)-S-Lactoylglutathione <=> (R)-Lactate. (R)-S-Lactoylglutathione + H2O <=> Glutathione + (R)-Lactate (R01736, EC 3.1.2.6). Catalysed by hydroxyacylglutathione hydrolase: Bcen2424_0285, Bcen2424_1287.
2-Keto-D-gluconic acid <=> D-Gluconic acid. D-Gluconic acid + NADP+ <=> 2-Keto-D-gluconic acid + NADPH + H+ (R01739, EC 1.1.1.215). Catalysed by glyoxylate/hydroxypyruvate/2-ketogluconate reductase: Bcen2424_1103, Bcen2424_1731.
2-Keto-D-gluconic acid <=> D-Gluconic acid. D-Gluconic acid + FAD <=> 2-Keto-D-gluconic acid + FADH2 (R01741, EC 1.1.99.3). Catalysed by gluconate 2-dehydrogenase alpha chain: Bcen2424_4224; gluconate 2-dehydrogenase gamma chain: Bcen2424_4223.
O-Acetyl-L-homoserine <=> L-Homoserine. Acetyl-CoA + L-Homoserine <=> CoA + O-Acetyl-L-homoserine (R01776, EC 2.3.1.31). Catalysed by homoserine O-acetyltransferase/O-succinyltransferase: Bcen2424_3099.
Quinate <=> 3-Dehydroquinate. Quinate + NAD+ <=> 3-Dehydroquinate + NADH + H+ (R01872, EC 1.1.1.24). Catalysed by quinate/shikimate dehydrogenase (NAD+): Bcen2424_5303.
D-Glucosamine <=> D-Glucosamine 6-phosphate. ATP + D-Glucosamine <=> ADP + D-Glucosamine 6-phosphate (R01961, EC 2.7.1.8). Catalysed by glucosamine kinase: Bcen2424_0246.
O-Acetyl-L-homoserine <=> L-Homocysteine. O-Acetyl-L-homoserine + Thiosulfate + Thioredoxin + H+ <=> L-Homocysteine + Sulfite + Thioredoxin disulfide + Acetate (R02026). Catalysed by O-acetylhomoserine (thiol)-lyase: Bcen2424_3688.
Imidazole-4-acetaldehyde <=> Imidazole-4-acetate. Imidazole-4-acetaldehyde + NAD+ + H2O <=> Imidazole-4-acetate + NADH + H+ (R04065, EC 1.2.1.3). Catalysed by aldehyde dehydrogenase (NAD+): Bcen2424_1758, Bcen2424_2418, Bcen2424_3431, Bcen2424_4655, Bcen2424_5904, Bcen2424_6094, Bcen2424_6671.
N-Methylhistamine <=> Methylimidazole acetaldehyde. N-Methylhistamine + H2O + Oxygen <=> Methylimidazole acetaldehyde + Ammonia + Hydrogen peroxide (R04674, EC 1.4.3.4). Catalysed by monoamine oxidase: amine oxidase, Bcen2424_5823.
Nicotinamide-beta-riboside <=> Nicotinamide D-ribonucleotide. Nicotinamide D-ribonucleotide + H2O <=> Nicotinamide-beta-riboside + Orthophosphate (R02323, EC 3.1.3.5). Catalysed by 5'/3'-nucleotidase: Bcen2424_1823, Bcen2424_3354.
Nicotinamide D-ribonucleotide <=> NAD+. ATP + Nicotinamide D-ribonucleotide <=> Diphosphate + NAD+ (R00137, EC 2.7.7.1, 2.7.7.18). Catalysed by nicotinate-nucleotide adenylyltransferase: Bcen2424_2297; bifunctional NMN adenylyltransferase/nudix hydrolase: Bcen2424_4887.
Nicotinamide D-ribonucleotide <=> Nicotinamide. Nicotinamide D-ribonucleotide + Diphosphate <=> Nicotinamide + 5-Phospho-alpha-D-ribose 1-diphosphate (R01271, EC 2.4.2.12). Catalysed by nicotinamide phosphoribosyltransferase: Bcen2424_4886.
Nicotinamide D-ribonucleotide <=> Nicotinate D-ribonucleotide. Nicotinamide D-ribonucleotide + H2O <=> Nicotinate D-ribonucleotide + Ammonia (R02322, EC 3.5.1.42). Catalysed by nicotinamide-nucleotide amidase: Bcen2424_0628.
L-Rhamnofuranose <=> L-Rhamnono-1,4-lactone. L-Rhamnofuranose + NAD+ <=> L-Rhamnono-1,4-lactone + NADH + H+ (R03942, EC 1.1.1.173). Catalysed by L-rhamnose 1-dehydrogenase: Bcen2424_6635.
L-Rhamnonate <=> 2-Dehydro-3-deoxy-L-rhamnonate. L-Rhamnonate <=> 2-Dehydro-3-deoxy-L-rhamnonate + H2O (R03774, EC 4.2.1.90). Catalysed by L-rhamnonate dehydratase: Bcen2424_6636.
2,4-Diketo-3-deoxy-L-fuconate <=> (S)-Lactate. 2,4-Diketo-3-deoxy-L-fuconate + H2O <=> (S)-Lactate + Pyruvate (R10691, EC 3.7.1.26). Catalysed by 2,4-didehydro-3-deoxy-L-rhamnonate hydrolase: Bcen2424_5042, Bcen2424_5776.
Deoxycytidine <=> Deoxyuridine. Deoxycytidine + H2O <=> Deoxyuridine + Ammonia (R02485, EC 3.5.4.5). Catalysed by cytidine deaminase: Bcen2424_6241.
Deoxyuridine <=> dUMP. dUMP + H2O <=> Deoxyuridine + Orthophosphate (R02102, EC 3.1.3.5). Catalysed by 5'/3'-nucleotidase: Bcen2424_1823, Bcen2424_3354.
Deoxyuridine <=> Uracil. Deoxyuridine + Orthophosphate <=> Uracil + 2-Deoxy-D-ribose 1-phosphate (R02484, EC 2.4.2.4). Catalysed by thymidine phosphorylase: Bcen2424_6240.
(R)-Lactaldehyde <=> Methylglyoxal. (R)-Lactaldehyde + NAD+ <=> Methylglyoxal + NADH + H+ (R02527, EC 1.1.1.79). Catalysed by glyoxylate/hydroxypyruvate reductase: Bcen2424_2958, Bcen2424_6684.
(R)-S-Lactoylglutathione <=> Methylglyoxal. (R)-S-Lactoylglutathione <=> Glutathione + Methylglyoxal (R02530, EC 4.4.1.5). Catalysed by lactoylglutathione lyase: Bcen2424_2706.
beta-D-Fructose 6-phosphate <=> alpha-D-Glucose 6-phosphate. alpha-D-Glucose 6-phosphate <=> beta-D-Fructose 6-phosphate (R02740, EC 5.3.1.9). Catalysed by glucose-6-phosphate isomerase: Bcen2424_1917.
2-Deoxy-D-ribose 5-phosphate <=> D-Glyceraldehyde 3-phosphate. 2-Deoxy-D-ribose 5-phosphate <=> D-Glyceraldehyde 3-phosphate + Acetaldehyde (R01066, EC 4.1.2.4). Catalysed by deoxyribose-phosphate aldolase: Bcen2424_6286.
2-Deoxy-D-ribose 5-phosphate <=> Deoxyribose. 2-Deoxy-D-ribose 5-phosphate + ADP <=> Deoxyribose + ATP (R02750, EC 2.7.1.15). Catalysed by ribokinase: Bcen2424_1610, Bcen2424_6126, Bcen2424_6290.
3-Oxoacyl-[acyl-carrier protein] <=> (3R)-3-Hydroxyacyl-[acyl-carrier protein]. (3R)-3-Hydroxyacyl-[acyl-carrier protein] + NADP+ <=> 3-Oxoacyl-[acyl-carrier protein] + NADPH + H+ (R02767, EC 1.1.1.100). Catalysed by 3-oxoacyl-[acyl-carrier protein] reductase: Bcen2424_0174, Bcen2424_1123, Bcen2424_1418, Bcen2424_2292, Bcen2424_2385, Bcen2424_2419, Bcen2424_2479, Bcen2424_2758, Bcen2424_3542, Bcen2424_3611, Bcen2424_4801.
(3R)-3-Hydroxyacyl-[acyl-carrier protein] <=> trans-2,3-Dehydroacyl-[acyl-carrier protein]. (3R)-3-Hydroxyacyl-[acyl-carrier protein] <=> trans-2,3-Dehydroacyl-[acyl-carrier protein] + H2O (R10208, EC 4.2.1.59). Catalysed by 3-hydroxyacyl-[acyl-carrier-protein] dehydratase: Bcen2424_2008.
UDP-N-acetylmuramoyl-L-alanine <=> UDP-N-acetylmuramoyl-L-alanyl-D-glutamate. ATP + UDP-N-acetylmuramoyl-L-alanine + D-Glutamate <=> ADP + Orthophosphate + UDP-N-acetylmuramoyl-L-alanyl-D-glutamate (R02783, EC 6.3.2.9). Catalysed by UDP-N-acetylmuramoylalanine--D-glutamate ligase: Bcen2424_0557.
UDP-N-acetylmuramoyl-L-alanyl-gamma-D-glutamyl-L-lysine <=> UDPMurNAc(oyl-L-Ala-D-gamma-Glu-L-Lys-D-Ala-D-Ala). ATP + UDP-N-acetylmuramoyl-L-alanyl-gamma-D-glutamyl-L-lysine + D-Alanyl-D-alanine <=> ADP + Orthophosphate + UDPMurNAc(oyl-L-Ala-D-gamma-Glu-L-Lys-D-Ala-D-Ala) (R04573, EC 6.3.2.10). Catalysed by UDP-N-acetylmuramoyl-tripeptide--D-alanyl-D-alanine ligase: Bcen2424_0555.
UDPMurNAc(oyl-L-Ala-D-gamma-Glu-L-Lys-D-Ala-D-Ala) <=> MurAc(oyl-L-Ala-D-gamma-Glu-L-Lys-D-Ala-D-Ala)-diphospho-undecaprenol. UDPMurNAc(oyl-L-Ala-D-gamma-Glu-L-Lys-D-Ala-D-Ala) + di-trans,poly-cis-Undecaprenyl phosphate <=> UMP + MurAc(oyl-L-Ala-D-gamma-Glu-L-Lys-D-Ala-D-Ala)-diphospho-undecaprenol (R05629, EC 2.7.8.13). Catalysed by phospho-N-acetylmuramoyl-pentapeptide-transferase: Bcen2424_0556.
MurAc(oyl-L-Ala-D-gamma-Glu-L-Lys-D-Ala-D-Ala)-diphospho-undecaprenol <=> Undecaprenyl-diphospho-N-acetylmuramoyl-(N-acetylglucosamine)-L-alanyl-gamma-D-glutamyl-L-lysyl-D-alanyl-D-alanine. MurAc(oyl-L-Ala-D-gamma-Glu-L-Lys-D-Ala-D-Ala)-diphospho-undecaprenol + UDP-N-acetyl-alpha-D-glucosamine <=> Undecaprenyl-diphospho-N-acetylmuramoyl-(N-acetylglucosamine)-L-alanyl-gamma-D-glutamyl-L-lysyl-D-alanyl-D-alanine + UDP (R05662, EC 2.4.1.227). Catalysed by UDP-N-acetylglucosamine--N-acetylmuramyl-(pentapeptide) pyrophosphoryl-undecaprenol N-acetylglucosamine transferase: Bcen2424_0559.
XTP <=> Xanthosine 5'-phosphate. XTP + H2O <=> Xanthosine 5'-phosphate + Diphosphate (R02720, EC 3.6.1.66). Catalysed by XTP/dITP diphosphohydrolase: Bcen2424_0996.
5-Hydroxyindoleacetaldehyde <=> Serotonin. Serotonin + H2O + Oxygen <=> 5-Hydroxyindoleacetaldehyde + Ammonia + Hydrogen peroxide (R02908, EC 1.4.3.4). Catalysed by monoamine oxidase: amine oxidase, Bcen2424_5823.
D-Sorbitol <=> L-Sorbose. D-Sorbitol + FAD <=> FADH2 + L-Sorbose (R02925, EC 1.1.99.21). Catalysed by D-sorbitol/glycerol dehydrogenase (acceptor) large subunit: Bcen2424_2598.
Pantetheine <=> Pantetheine 4'-phosphate. ATP + Pantetheine <=> ADP + Pantetheine 4'-phosphate (R02971, EC 2.7.1.33). Catalysed by type III pantothenate kinase: Bcen2424_2905.
UDP-N-acetylmuramoyl-L-alanine <=> UDP-N-acetylmuramate. ATP + UDP-N-acetylmuramate + L-Alanine <=> ADP + Orthophosphate + UDP-N-acetylmuramoyl-L-alanine (R03193, EC 6.3.2.8). Catalysed by UDP-N-acetylmuramate--alanine ligase: Bcen2424_0560.
4-Trimethylammoniobutanal <=> 4-Trimethylammoniobutanoate. 4-Trimethylammoniobutanal + NAD+ + H2O <=> 4-Trimethylammoniobutanoate + NADH + H+ (R03283, EC 1.2.1.3). Catalysed by aldehyde dehydrogenase (NAD+): Bcen2424_1758, Bcen2424_2418, Bcen2424_3431, Bcen2424_4655, Bcen2424_5904, Bcen2424_6094, Bcen2424_6671.
4-Trimethylammoniobutanoate <=> Carnitine. 4-Trimethylammoniobutanoate + 2-Oxoglutarate + Oxygen <=> Carnitine + Succinate + CO2 (R02397, EC 1.14.11.1). Catalysed by gamma-butyrobetaine dioxygenase: Bcen2424_5047.
3-Hydroxyphenylacetate <=> 3,4-Dihydroxyphenylacetate. 3-Hydroxyphenylacetate + Oxygen + NADH + H+ <=> 3,4-Dihydroxyphenylacetate + NAD+ + H2O (R03299, EC 1.14.14.9). Catalysed by 4-hydroxyphenylacetate 3-monooxygenase: Bcen2424_3700; flavin reductase (NADH): Bcen2424_3609.
2-Carboxy-2,5-dihydro-5-oxofuran-2-acetate <=> 3-Carboxy-cis,cis-muconate (R03307, EC 5.5.1.2). Catalysed by 3-carboxy-cis,cis-muconate cycloisomerase: Bcen2424_5748.
3-Carboxy-cis,cis-muconate <=> 3,4-Dihydroxybenzoate. 3,4-Dihydroxybenzoate + Oxygen <=> 3-Carboxy-cis,cis-muconate (R01631, EC 1.13.11.3). Catalysed by protocatechuate 3,4-dioxygenase, alpha subunit: Bcen2424_4171; protocatechuate 3,4-dioxygenase, beta subunit: Bcen2424_4172.
